One subsystem of Lactobacillus aviarius strain UMNLAv11 (Tjmoutinho/Lactobacillus), a genome-scale metabolic model of Ligilactobacillus aviarius: 13 reactions and 17 genes.
The model file names no subsystems; reactions are grouped by the subsystem or pathway that their identifiers have in BiGG, VMH, KEGG or MetaCyc, so a group may be only a fragment of its pathway.

1. CDP-3,6-dideoxy-D-glucose 2-epimerase, EC 5.1.3.10
   CDPparatose ⇌ CDPtyvelose  (cytosol)
   Genes: 1606__SBML_DOT;SBML_DOT__peg_._795

2. N-Acetyl-D-glucosamine-6-phosphate amidohydrolase, EC 3.5.1.25
   H2O + N-Acetyl-D-glucosamine 6-phosphate ⇌ Acetate + D-Glucosamine phosphate  (cytosol)
   Genes: 1606__SBML_DOT;SBML_DOT__peg_._574

3. D-glucosamine-6-phosphate aminohydrolase (ketol isomerizing), EC 3.5.99.6
   H2O + D-Glucosamine phosphate → NH3 + D-fructose-6-phosphate  (cytosol)
   Genes: 1606__SBML_DOT;SBML_DOT__peg_._1112

4. D-Glucosamine 1-phosphate 1,6-phosphomutase, EC 5.4.2.10
   D-Glucosamine1-phosphate ⇌ D-Glucosamine phosphate  (cytosol)
   Genes: 1606__SBML_DOT;SBML_DOT__peg_._366 or 1606__SBML_DOT;SBML_DOT__peg_._475

5. UTP:alpha-D-xylose-1-phosphate uridylyltransferase, EC 2.7.7.11
   UTP + alpha-D-Xylose 1-phosphate ⇌ PPi + H+ + UDP-xylose  (cytosol)
   Genes: 1606__SBML_DOT;SBML_DOT__peg_._1130 or 1606__SBML_DOT;SBML_DOT__peg_._1131

6. UDP-N-acetylmuramate:NADP+ oxidoreductase, EC 1.1.1.158, 1.3.1.98
   NADP + UDP-MurNAc ⇌ NADPH + H+ + UDP-N-acetylglucosamine enolpyruvate  (cytosol)
   Genes: 1606__SBML_DOT;SBML_DOT__peg_._1150

7. Phosphoenolpyruvate:UDP-N-acetyl-D-glucosamine 1-carboxyvinyl-transferase, EC 2.5.1.7
   UDP-N-acetylglucosamine + Phosphoenolpyruvate ⇌ Phosphate + UDP-N-acetylglucosamine enolpyruvate  (cytosol)
   Genes: 1606__SBML_DOT;SBML_DOT__peg_._117 or 1606__SBML_DOT;SBML_DOT__peg_._506

8. Acetyl-CoA:D-glucosamine-1-phosphate N-acetyltransferase, EC 2.3.1.157
   Acetyl-CoA + D-Glucosamine1-phosphate → CoA + H+ + N-Acetyl-D-glucosamine1-phosphate  (cytosol)
   Genes: 1606__SBML_DOT;SBML_DOT__peg_._109 and 1606__SBML_DOT;SBML_DOT__peg_._109

9. UTP:N-acetyl-alpha-D-glucosamine-1-phosphate uridylyltransferase, EC 2.7.7.23
   UTP + N-Acetyl-D-glucosamine1-phosphate ⇌ PPi + UDP-N-acetylglucosamine  (cytosol)
   Genes: 1606__SBML_DOT;SBML_DOT__peg_._109 and 1606__SBML_DOT;SBML_DOT__peg_._109

10. UDP-N-acetyl-D-glucosamine 2-epimerase, EC 3.2.1.183, 5.1.3.14
   H2O + UDP-N-acetylglucosamine → UDP + N-Acetyl-D-mannosamine  (cytosol)
   Genes: 1606__SBML_DOT;SBML_DOT__peg_._795

11. UDP-N-acetyl-D-glucosamine 4-epimerase, EC 5.1.3.2, 5.1.3.7
   UDP-N-acetylglucosamine ⇌ UDP-N-acetyl-D-galactosamine  (cytosol)
   Genes: 1606__SBML_DOT;SBML_DOT__peg_._1141 or 1606__SBML_DOT;SBML_DOT__peg_._1232 or 1606__SBML_DOT;SBML_DOT__peg_._317 or 1606__SBML_DOT;SBML_DOT__peg_._319 or 1606__SBML_DOT;SBML_DOT__peg_._74

12. UDP-N-acetyl-D-glucosamine 2-epimerase, EC 5.1.3.14
   UDP-N-acetylglucosamine ⇌ UDP-N-acetyl-D-mannosamine  (cytosol)
   Genes: 1606__SBML_DOT;SBML_DOT__peg_._795

13. ATP:D-galacturonate 1-phosphotransferase, EC 2.7.1.44
   ATP + D-Galacturonate ⇌ ADP + H+ + D-Galacturonate 1-phosphate  (cytosol)
   Genes: 1606__SBML_DOT;SBML_DOT__peg_._689

Genes: 1606__SBML_DOT;SBML_DOT__peg_._795, 1606__SBML_DOT;SBML_DOT__peg_._1141, 1606__SBML_DOT;SBML_DOT__peg_._1232, 1606__SBML_DOT;SBML_DOT__peg_._317, 1606__SBML_DOT;SBML_DOT__peg_._319, 1606__SBML_DOT;SBML_DOT__peg_._74, 1606__SBML_DOT;SBML_DOT__peg_._574, 1606__SBML_DOT;SBML_DOT__peg_._1130, 1606__SBML_DOT;SBML_DOT__peg_._1131, 1606__SBML_DOT;SBML_DOT__peg_._1112, 1606__SBML_DOT;SBML_DOT__peg_._1150, 1606__SBML_DOT;SBML_DOT__peg_._117, 1606__SBML_DOT;SBML_DOT__peg_._506, 1606__SBML_DOT;SBML_DOT__peg_._109, 1606__SBML_DOT;SBML_DOT__peg_._689, 1606__SBML_DOT;SBML_DOT__peg_._366, 1606__SBML_DOT;SBML_DOT__peg_._475

Subsystem: Amino sugar and nucleotide sugar metabolism